One subsystem of Path2Models BMID000000141112, a genome-scale metabolic model of Pyrobaculum islandicum (strain DSM 4184 / JCM 9189): 11 reactions and 10 genes.
The model assigns no subsystems; reactions are grouped by the KEGG pathway of their KEGG reaction, so a group may be only a fragment of its pathway. Arrows are two-way because the pipeline did not curate directions.

1. S-adenosylmethioninamine:spermidine 3-aminopropyltransferase, EC 2.5.1.16, 2.5.1.22
   H(+) + 5'-S-methyl-5'-thioadenosine + spermine(4+) <=> spermidine(3+) + S-adenosylmethioninaminium  (intracellular)
   Genes: speE or MetaCyc_GC8H_1342_MONOMER
   KEGG R02869

2. S-adenosylmethioninamine:putrescine 3-aminopropyltransferase, EC 2.5.1.16
   H(+) + spermidine(3+) + 5'-S-methyl-5'-thioadenosine <=> putrescine + S-adenosylmethioninaminium  (intracellular)
   Genes: speE or MetaCyc_GC8H_1342_MONOMER
   KEGG R01920

3. S-adenosylmethioninamine:cadaverine 3-aminopropyltransferase, EC 2.5.1.16
   H(+) + 5'-S-methyl-5'-thioadenosine + aminopropylcadaverine <=> S-adenosylmethioninaminium + cadaverine  (intracellular)
   Genes: speE
   KEGG R08359

4. (5-Glutamyl)-peptide:amino-acid 5-glutamyltransferase, EC 2.3.2.2
   H2O + R-S-Glutathione <=> H(+) + R-S-Cysteinylglycine + L-glutamate  (intracellular)
   Genes: PISL_RS03100
   KEGG R03916

5. R04951, EC 3.4.11.1, 3.4.11.2, 3.4.11.23, 3.4.13.-
   H2O + R-S-Cysteinylglycine <=> S-alkyl-L-cysteine + glycine  (intracellular)
   Genes: PISL_RS08435
   KEGG R04951

6. L-cysteinylglycine dipeptidase, EC 3.4.11.1, 3.4.11.2, 3.4.11.23, 3.4.13.-, 3.4.13.18, 3.4.13.3
   H2O + L-cysteinylglycine <=> glycine + L-cysteine zwitterion  (intracellular)
   Genes: PISL_RS08435
   KEGG R00899

7. glutathione gamma-glutamylaminopeptidase, EC 2.3.2.2, 3.4.11.4, 3.4.19.13
   H2O + glutathione <=> L-cysteinylglycine + L-glutamate  (intracellular)
   Genes: PISL_RS03100
   KEGG R00494

8. glutathione:L-amino-acid 5-glutamyltransferase, EC 2.3.2.2
   H(+) + an L-amino acid + glutathione <=> 5-L-glutamyl amino acid + L-cysteinylglycine  (intracellular)
   Genes: PISL_RS03100 or MetaCyc_GC8H_619_MONOMER
   KEGG R01262

9. 5-oxo-L-proline amidohydrolase (ATP-hydrolysing), EC 3.5.2.9
   2 H2O + ATP + 5-oxo-L-prolinate <=> H(+) + ADP + L-glutamate + phosphate  (intracellular)
   Genes: MetaCyc_GC8H_135_MONOMER or MetaCyc_GC8H_136_MONOMER
   KEGG R00251

10. Isocitrate:NADP+ oxidoreductase (decarboxylating), EC 1.1.1.42
   CO(2) + 2-oxoglutarate + NADPH <=> NADP(+) + isocitrate(3-)  (intracellular)
   Genes: PISL_RS08585
   KEGG R00267

11. 6-phospho-D-gluconate:NADP+ 2-oxidoreductase (decarboxylating), EC 1.1.1.-, 1.1.1.44
   CO(2) + D-ribulose 5-phosphate(2-) + NADPH <=> 6-phosphonatooxy-D-gluconate + NADP(+)  (intracellular)
   Genes: MetaCyc_GC8H_383_MONOMER or MetaCyc_GC8H_1295_MONOMER
   KEGG R01528

Genes: speE, MetaCyc_GC8H_1342_MONOMER, PISL_RS08435, PISL_RS03100, PISL_RS08585, MetaCyc_GC8H_619_MONOMER, MetaCyc_GC8H_383_MONOMER, MetaCyc_GC8H_1295_MONOMER, MetaCyc_GC8H_135_MONOMER, MetaCyc_GC8H_136_MONOMER

Subsystem: Glutathione metabolism